A KEGG organism pathway
Organism: Lacticaseibacillus paracasei BD-II (Prokaryotes > Bacteria > Bacilli > Lacticaseibacillus)
The steps and any description are KEGG's general ones. This genome's genes are matched to them by orthology.

## Reactions
di-trans,poly-cis-Undecaprenyl diphosphate => di-trans,poly-cis-Undecaprenyl phosphate. di-trans,poly-cis-Undecaprenyl diphosphate + H2O <=> di-trans,poly-cis-Undecaprenyl phosphate + Orthophosphate (R05627, EC 3.6.1.27). Catalysed by undecaprenyl-diphosphatase: LCBD_1002; undecaprenyl-diphosphatase: LCBD_0929.
D-Alanine + (DAG)1 (Glc)2 (GlcNAc)1 (Gro)2 (*)1 (P)2 => (Ala)1 (DAG)1 (Glc)2 (GlcNAc)1 (Gro)2 (*)1 (P)2. ATP + D-Alanine + G13185 <=> AMP + Diphosphate + G13186 (R12812, EC 6.1.1.13). Catalysed by D-alanine--poly(phosphoribitol) ligase subunit 1: LCBD_0869; membrane protein involved in D-alanine export: LCBD_0870; D-alanine transfer protein: LCBD_0872; D-alanine--poly(phosphoribitol) ligase subunit 2: LCBD_0871.
D-Alanine + (DAG)1 (Gal)2 (Glc)1 (Gro)2 (*)1 (P)2 => (Ala)1 (DAG)1 (Gal)2 (Glc)1 (Gro)2 (*)1 (P)2. ATP + D-Alanine + G13192 <=> AMP + Diphosphate + G13193 (R12904, EC 6.1.1.13). Catalysed by D-alanine--poly(phosphoribitol) ligase subunit 1: LCBD_0869; membrane protein involved in D-alanine export: LCBD_0870; D-alanine transfer protein: LCBD_0872; D-alanine--poly(phosphoribitol) ligase subunit 2: LCBD_0871.
PolyGroP-WTA + UDP-D-glucose => alpha-Glycosylated WTA. n UDP-D-glucose + PolyGroP-WTA <=> n UDP + alpha-Glycosylated WTA (R12862, EC 2.4.1.52). Catalysed by poly(glycerol-phosphate) alpha-glucosyltransferase: LCBD_0986, LCBD_0987.
D-Alanine + alpha-Glycosylated WTA => (Ala)1 (Glc)1 (GlcNAc)1 (Gro)2 (ManNAc)1 (*)1 (P)2 (PP-Und)1. ATP + D-Alanine + alpha-Glycosylated WTA <=> AMP + Diphosphate + G13180 (R12863, EC 6.1.1.13). Catalysed by D-alanine--poly(phosphoribitol) ligase subunit 1: LCBD_0869; membrane protein involved in D-alanine export: LCBD_0870; D-alanine transfer protein: LCBD_0872; D-alanine--poly(phosphoribitol) ligase subunit 2: LCBD_0871.
D-Alanine + beta-Glycosylated WTA => (Ala)1 (Glc)1 (GlcNAc)1 (Gro)1 (ManNAc)1 (Rib-ol)2 (*)1 (P)3 (PP-Und)1. ATP + D-Alanine + beta-Glycosylated WTA <=> AMP + Diphosphate + G13171 (R12867, EC 6.1.1.13). Catalysed by D-alanine--poly(phosphoribitol) ligase subunit 1: LCBD_0869; membrane protein involved in D-alanine export: LCBD_0870; D-alanine transfer protein: LCBD_0872; D-alanine--poly(phosphoribitol) ligase subunit 2: LCBD_0871.
D-Alanine + alpha-O-GlcNAcylated WTA => (Ala)1 (GlcNAc)2 (Gro)2 (ManNAc)1 (Rib-ol)1 (*)1 (P)3 (PP-Und)1. ATP + D-Alanine + alpha-O-GlcNAcylated WTA <=> AMP + Diphosphate + G13175 (R12871, EC 6.1.1.13). Catalysed by D-alanine--poly(phosphoribitol) ligase subunit 1: LCBD_0869; membrane protein involved in D-alanine export: LCBD_0870; D-alanine transfer protein: LCBD_0872; D-alanine--poly(phosphoribitol) ligase subunit 2: LCBD_0871.
D-Alanine + beta-O-GlcNAcylated WTA => (Ala)1 (GlcNAc)2 (Gro)2 (ManNAc)1 (Rib-ol)1 (*)1 (P)3 (PP-Und)1. ATP + D-Alanine + beta-O-GlcNAcylated WTA <=> AMP + Diphosphate + G13177 (R12873, EC 6.1.1.13). Catalysed by D-alanine--poly(phosphoribitol) ligase subunit 1: LCBD_0869; membrane protein involved in D-alanine export: LCBD_0870; D-alanine transfer protein: LCBD_0872; D-alanine--poly(phosphoribitol) ligase subunit 2: LCBD_0871.
D-Alanine + (GlcNAc)2 (Gro)2 (ManNAc)1 (Rib-ol)1 (*)1 (P)3 (PP-Und)1 => (Ala)1 (GlcNAc)2 (Gro)2 (ManNAc)1 (Rib-ol)1 (*)1 (P)3 (PP-Und)1. ATP + D-Alanine + G13178 <=> AMP + Diphosphate + G13179 (R12875, EC 6.1.1.13). Catalysed by D-alanine--poly(phosphoribitol) ligase subunit 1: LCBD_0869; membrane protein involved in D-alanine export: LCBD_0870; D-alanine transfer protein: LCBD_0872; D-alanine--poly(phosphoribitol) ligase subunit 2: LCBD_0871.
Phosphatidylglycerol + Glc2-DAG => GroP-Glc2DAG. Phosphatidylglycerol + Glc2-DAG <=> 1,2-Diacyl-sn-glycerol + GroP-Glc2DAG (R12900, EC 2.7.8.20). Catalysed by lipoteichoic acid synthase: LCBD_0920, LCBD_1264.
Phosphatidylglycerol + GroP-Glc2DAG => Polyglycerolphosphate lipoteichoic acid. n Phosphatidylglycerol + GroP-Glc2DAG <=> n 1,2-Diacyl-sn-glycerol + Polyglycerolphosphate lipoteichoic acid (R12901). Catalysed by lipoteichoic acid synthase: LCBD_0920, LCBD_1264.
UDP-D-glucose + 1,2-Diacyl-sn-glycerol => alpha-Glc-DAG. UDP-D-glucose + 1,2-Diacyl-sn-glycerol <=> UDP + alpha-Glc-DAG (R12902, EC 2.4.1.337). Catalysed by 1,2-diacylglycerol 3-alpha-glucosyltransferase: LCBD_0913.
UDP-D-galactose + alpha-Glc-DAG => GalGlc-DAG. UDP-D-galactose + alpha-Glc-DAG <=> UDP + GalGlc-DAG (R12903, EC 2.4.1.-). Catalysed by 1,2-diacylglycerol-3-alpha-glucose alpha-1,2-galactosyltransferase: LCBD_0914.
Phosphatidylglycerol + GroP-Gal-Glc-DAG => Polyglycerolphosphate lipoteichoic acid. n Phosphatidylglycerol + GroP-Gal-Glc-DAG <=> n 1,2-Diacyl-sn-glycerol + Polyglycerolphosphate lipoteichoic acid (R12813). Catalysed by lipoteichoic acid synthase: LCBD_0920, LCBD_1264.

## Other genes on the map
LCBD_0245: Cell-envelope associated acid phosphatase [K01005; EC 2.7.8.-]
LCBD_2418: Transcriptional regulator [K01005; EC 2.7.8.-]
LCBD_2191: Transcription regulator [K01005; EC 2.7.8.-]

Name of this pathway: Teichoic acid biosynthesis - Lacticaseibacillus paracasei BD-II
KEGG pathway lcs00552
Class: Metabolism > Glycan biosynthesis and metabolism

Teichoic acids (TAs) are a class of cell surface glycopolymers found in the cell wall of Gram-positive bacteria. They are anionic polymers consisting of glycerol phosphate (GroP) or ribitol phosphate (RboP) repeat units linked by phosphodiester bonds. There are two types of teichoic acids: wall teichoic acid (WTA), which is attached to peptidoglycan by a disaccharide linkage unit, and lipoteichoic acid (LTA), which is attached to the plasma membrane by the Glc-DAG anchor. The repat units of both WTA and LTA may further be modified by glycosyl residues and/or D-alanine esters, generating structural variations.
